C5-Branched dibasic acid metabolism in Staphylococcus lugdunensis (strain N920143)
Subsystem of Path2Models BMID000000142318, a genome-scale metabolic model of Staphylococcus lugdunensis (strain N920143). It holds 6 reactions and 9 genes.
The model assigns no subsystems; reactions are grouped by the KEGG pathway of their KEGG reaction, so a group may be only a fragment of its pathway. Arrows are two-way because the pipeline did not curate directions.

1. R03898 (MNXR15483_i), EC 4.2.1.35
   H2O + citraconate(2-) <-> D-erythro-3-methylmalate(2-)  (intracellular)
   Genes: SLUG_10000 or SLUG_10010

2. (2R,3S)-3-methylmalate:NAD+ oxidoreductase (MNXR14719_i), EC 1.1.1.85, 1.1.1.n5
   NADH(2-) + CO(2) + 2-oxobutanoate <-> D-erythro-3-methylmalate(2-) + NAD(+)  (intracellular)
   Genes: SLUG_10020

3. (R)-2-Methylmalate hydro-lyase (MNXR7636_i), EC 4.2.1.35
   H2O + citraconate(2-) <-> D-citramalate(2-)  (intracellular)
   Genes: SLUG_10000 or SLUG_10010

4. pyruvate:pyruvate acetaldehydetransferase (decarboxylating) (MNXR392_i), EC 2.2.1.6, 4.1.3.18
   H(+) + 2 pyruvate <-> CO(2) + 2-acetyllactate  (intracellular)
   Genes: SLUG_03950 or SLUG_10050 or SLUG_10060

5. 2-Acetolactate carboxy-lyase (MNXR391_i), EC 4.1.1.5
   H(+) + 2-acetyllactate <-> CO(2) + (R)-acetoin  (intracellular)
   Genes: SLUG_03960

6. Itaconate:CoA ligase (ADP-forming) (MNXR3139_i), EC 6.2.1.5
   CoA + itaconate(2-) + ATP <-> itaconyl-CoA(5-) + ADP + phosphate  (intracellular)
   Genes: SLUG_16520 or SLUG_16530

Genes: SLUG_10000, SLUG_10010, SLUG_10020, SLUG_03950, SLUG_10050, SLUG_10060, SLUG_03960, SLUG_16520, SLUG_16530